Listeria_monocytogenes_Finland_1988 (opencobra/cobratoolbox): Purine catabolism
Organism: Listeria monocytogenes
8 reactions and 7 genes.

1. 5aizc decarboxylase
   H+ + 5-amino-1-(5-phospho-D-ribosyl)imidazole-4-carboxylate => CO2 + 5-amino-1-(5-phospho-D-ribosyl)imidazole  (cytosol)
   Genes: 393127.9.peg.1789 or 393127.9.peg.1790

2. 5'-nucleotidase (IMP), EC 3.1.3.5, 3.1.3.99
   H2O + IMP => phosphate + Inosine  (cytosol)
   Genes: 393127.9.peg.142

3. purine-nucleoside phosphorylase (Inosine), EC 2.4.2.1, 2.4.2.15
   phosphate + Inosine <=> Hypoxanthine + alpha-D-Ribose 1-phosphate  (cytosol)
   Genes: 393127.9.peg.1971 or 393127.9.peg.1874

4. purine-nucleoside phosphorylase (Deoxyinosine), EC 2.4.2.1, 2.4.2.4
   phosphate + Deoxyinosine <=> Hypoxanthine + 2-Deoxy-D-ribose 1-phosphate  (cytosol)
   Genes: 393127.9.peg.1971 or 393127.9.peg.1874

5. purine-nucleoside phosphorylase (Deoxyadenosine), EC 2.4.2.1
   phosphate + 2-deoxyadenosine <=> Adenine + 2-Deoxy-D-ribose 1-phosphate  (cytosol)
   Genes: 393127.9.peg.1971 or 393127.9.peg.1874

6. purine-nucleoside phosphorylase (Deoxyguanosine), EC 2.4.2.1, 2.4.2.4
   phosphate + Deoxyguanosine <=> 2-Deoxy-D-ribose 1-phosphate + Guanine  (cytosol)
   Genes: 393127.9.peg.1971 or 393127.9.peg.1874

7. purine-nucleoside phosphorylase (Guanosine), EC 2.4.2.1, 2.4.2.15
   phosphate + Guanosine <=> Guanine + alpha-D-Ribose 1-phosphate  (cytosol)
   Genes: 393127.9.peg.1971 or 393127.9.peg.1874

8. xanthine phosphoribosyltransferase, EC 2.4.2.22, 2.4.2.8
   5-Phospho-alpha-D-ribose 1-diphosphate + Xanthine => Diphosphate + Xanthosine 5'-phosphate  (cytosol)
   Genes: 393127.9.peg.230 or 393127.9.peg.1902

Genes: 393127.9.peg.1789, 393127.9.peg.1790, 393127.9.peg.142, 393127.9.peg.1971, 393127.9.peg.1874, 393127.9.peg.230, 393127.9.peg.1902